output_orthofinder_from_UTI89 (PaulineGHG/aucomana): purine ribonucleosides degradation
Organism: an organism or community that the file does not name
6 reactions and 3 genes.

reaction | equation | compartment | EC | gene rule | PMID
ADENODEAMIN-RXN: adenosine deaminase | adenosine + H+ + H2O => inosine + ammonium | cytosol | - | SF1648 | -
INOPHOSPHOR-RXN: purine nucleoside phosphorylase | inosine + phosphate <=> hypoxanthine + α-D-ribose-1-phosphate | cytosol | - | SF4416 | -
ADENPHOSPHOR-RXN: purine nucleoside phosphorylase | adenosine + phosphate <=> adenine + α-D-ribose-1-phosphate | cytosol | - | SF4416 | -
PPENTOMUT-RXN: phosphopentomutase | α-D-ribose-1-phosphate <=> D-ribose 5-phosphate | cytosol | - | SF4415 | -
RXN0-5199: purine nucleoside phosphorylase | guanosine + phosphate <=> guanine + α-D-ribose-1-phosphate | cytosol | - | SF4416 | -
XANTHOSINEPHOSPHORY-RXN: xanthosine phosphorylase | xanthosine + phosphate => xanthine + α-D-ribose-1-phosphate | cytosol | - | SF4416 | -